A KEGG organism pathway
Organism: Methanobrevibacter sp. AbM4 (Prokaryotes > Archaea > Methanobacteriota > Methanobrevibacter)
The steps and any description are KEGG's general ones. This genome's genes are matched to them by orthology.

Reaction sequence 1 (genes listed for only part of it)
1) L-Aspartate => 4-Phospho-L-aspartate. ATP + L-Aspartate <=> ADP + 4-Phospho-L-aspartate (R00480, EC 2.7.2.4). Catalysed by aspartate kinase: ask (Abm4_0547).
2) 4-Phospho-L-aspartate => L-Aspartate 4-semialdehyde. L-Aspartate 4-semialdehyde + Orthophosphate + NADP+ <=> 4-Phospho-L-aspartate + NADPH + H+ (R02291, EC 1.2.1.11). Catalysed by aspartate-semialdehyde dehydrogenase: asd (Abm4_0550).
3) L-Aspartate 4-semialdehyde <=> L-Homoserine. L-Homoserine + NAD+ <=> L-Aspartate 4-semialdehyde + NADH + H+ (R01773, EC 1.1.1.3). Catalysed by homoserine dehydrogenase: hom (Abm4_0808). Alternatively: L-Homoserine + NADP+ <=> L-Aspartate 4-semialdehyde + NADPH + H+ (R01775, EC 1.1.1.3). Catalysed by homoserine dehydrogenase: hom.
4) L-Homoserine => O-Phospho-L-homoserine. Reaction R01771. No gene is listed for this step.
5) O-Phospho-L-homoserine => L-Threonine. O-Phospho-L-homoserine + H2O <=> L-Threonine + Orthophosphate (R01466, EC 4.2.3.1). Catalysed by threonine synthase: thrC (Abm4_0707).

Reaction sequence 2 (genes listed for only part of it)
1) 3-Phospho-D-glycerate <=> 3-Phosphonooxypyruvate. 3-Phospho-D-glycerate + NAD+ <=> 3-Phosphonooxypyruvate + NADH + H+ (R01513, EC 1.1.1.95). Catalysed by D-3-phosphoglycerate dehydrogenase / 2-oxoglutarate reductase: serA (Abm4_0409).
2) 3-Phosphonooxypyruvate <=> O-Phospho-L-serine. Reaction R04173. No gene is listed for this step.
3) O-Phospho-L-serine => L-Serine. O-Phospho-L-serine + H2O <=> L-Serine + Orthophosphate (R00582, EC 3.1.3.3). Catalysed by phosphoserine phosphatase: serB (Abm4_0184).

Further reactions
* Glycine <=> L-Serine. 5,10-Methylenetetrahydrofolate + Glycine + H2O <=> Tetrahydrofolate + L-Serine (R00945, EC 2.1.2.1). Catalysed by glycine hydroxymethyltransferase: glyA (Abm4_1690).
* Dihydrolipoylprotein => Lipoylprotein. Dihydrolipoylprotein + NAD+ <=> Lipoylprotein + NADH + H+ (R03815, EC 1.8.1.4). Catalysed by dihydrolipoyl dehydrogenase: Abm4_0243.
* L-Serine => L-Tryptophan. L-Serine + Indoleglycerol phosphate <=> L-Tryptophan + D-Glyceraldehyde 3-phosphate + H2O (R02722, EC 4.2.1.20). Catalysed by tryptophan synthase alpha chain: trpA (Abm4_1406); tryptophan synthase beta chain: trpB (Abm4_1407).
* 2-Phospho-D-glycerate <=> 3-Phospho-D-glycerate (R01518, EC 5.4.2.12). Catalysed by 2,3-bisphosphoglycerate-independent phosphoglycerate mutase: Abm4_0809, apgM (Abm4_0224).

This pathway is Glycine, serine and threonine metabolism - Methanobrevibacter sp. AbM4.
KEGG pathway meb00260
Class: Metabolism > Amino acid metabolism

Serine is derived from 3-phospho-D-glycerate, an intermediate of glycolysis, and glycine is derived from serine. Threonine is an essential amino acid, which animals cannot synthesize. In bacteria and plants, threonine is derived from aspartate.
